Retinol metabolism in Lactobacillus sp. UMNPBX2
Subsystem of Lactobacillus sp. UMNPBX2 (Tjmoutinho/Lactobacillus), a genome-scale metabolic model of Lactobacillus sp. UMNPBX2. It holds 4 reactions and 4 genes.
The model file names no subsystems; reactions are grouped by the subsystem or pathway that their identifiers have in BiGG, VMH, KEGG or MetaCyc, so a group may be only a fragment of its pathway.

- Palmitoyl-CoA + Retinol <=> CoA + Retinol palmitate in the cytosol. Palmitoyl-CoA:retinol O-acyltransferase (EC 2.3.1.76), encoded by 2042045_._3_._peg_._1044.
- Retinol + Acyl-CoA <=> CoA + H+ + Retinyl ester in the cytosol. Acyl-CoA:retinol O-acyltransferase (EC 2.3.1.76), encoded by 2042045_._3_._peg_._1044.
- NAD + Retinol <=> NADH + H+ + Retinal in the cytosol. Retinol:NAD+ oxidoreductase (EC 1.1.1.1, 1.1.1.105), encoded by 2042045_._3_._peg_._184 or 2042045_._3_._peg_._201 or 2042045_._3_._peg_._900.
- Palmitoyl-CoA + 11-cis-Retinol <=> CoA + 11-cis-Retinyl palmitate in the cytosol. Palmitoyl-CoA:retinol O-acyltransferase (EC 2.3.1.76), encoded by 2042045_._3_._peg_._1044.

Genes: 2042045_._3_._peg_._1044, 2042045_._3_._peg_._184, 2042045_._3_._peg_._201, 2042045_._3_._peg_._900